Path2Models BMID000000140416: Glutathione metabolism
Organism: Methanocorpusculum labreanum (strain ATCC 43576 / DSM 4855 / Z)
2 reactions and 1 gene.
The model assigns no subsystems; reactions are grouped by the KEGG pathway of their KEGG reaction, so a group may be only a fragment of its pathway. Arrows are two-way because the pipeline did not curate directions.

reaction | equation | compartment | EC | gene rule | PMID
R04951 | H2O + R-S-Cysteinylglycine <-> S-alkyl-L-cysteine + glycine | intracellular | 3.4.11.1, 3.4.11.2, 3.4.11.23, 3.4.13.- | MLAB_RS06040 [Mlab_1144] | -
L-cysteinylglycine dipeptidase | H2O + L-cysteinylglycine <-> glycine + L-cysteine zwitterion | intracellular | 3.4.11.1, 3.4.11.2, 3.4.11.23, 3.4.13.-, 3.4.13.18, 3.4.13.3 | MLAB_RS06040 [Mlab_1144] | -